A KEGG organism pathway
Organism: Methanococcus maripaludis X1 (Prokaryotes > Archaea > Methanobacteriota > Methanococcus)
Projected from a reference pathway through KEGG orthologs, so not all of it need apply to this organism.

## Reaction sequence 1 (genes listed for only part of it)
Step 1: GTP => 2,5-Diamino-6-(5-phospho-D-ribosylamino)pyrimidin-4(3H)-one. Reaction R00425. No gene is listed for this step.
Step 2: 2,5-Diamino-6-(5-phospho-D-ribosylamino)pyrimidin-4(3H)-one => 2,5-Diamino-6-(5-phospho-D-ribitylamino)pyrimidin-4(3H)-one. 2,5-Diamino-6-(5-phospho-D-ribosylamino)pyrimidin-4(3H)-one + NADH + H+ <=> 2,5-Diamino-6-(5-phospho-D-ribitylamino)pyrimidin-4(3H)-one + NAD+ (R09375, EC 1.1.1.302). Catalysed by 2,5-diamino-6-(ribosylamino)-4(3H)-pyrimidinone 5'-phosphate reductase: GYY_07565. Alternatively: 2,5-Diamino-6-(5-phospho-D-ribosylamino)pyrimidin-4(3H)-one + NADPH + H+ <=> 2,5-Diamino-6-(5-phospho-D-ribitylamino)pyrimidin-4(3H)-one + NADP+ (R09376, EC 1.1.1.302). Catalysed by 2,5-diamino-6-(ribosylamino)-4(3H)-pyrimidinone 5'-phosphate reductase: GYY_07565.
Step 3: 2,5-Diamino-6-(5-phospho-D-ribitylamino)pyrimidin-4(3H)-one => 5-Amino-6-(5'-phospho-D-ribitylamino)uracil. Reaction R09377. No gene is listed for this step.
Step 4: 5-Amino-6-(5'-phospho-D-ribitylamino)uracil => 5-Amino-6-(1-D-ribitylamino)uracil. Reaction R07280. No gene is listed for this step.
Step 5: New starting compound: D-Ribulose 5-phosphate => L-3,4-Dihydroxybutan-2-one 4-phosphate. D-Ribulose 5-phosphate <=> L-3,4-Dihydroxybutan-2-one 4-phosphate + Formate (R07281, EC 4.1.99.12). Catalysed by 3,4-dihydroxy 2-butanone 4-phosphate synthase: GYY_00930.
Step 6: 5-Amino-6-(1-D-ribitylamino)uracil + L-3,4-Dihydroxybutan-2-one 4-phosphate => 6,7-Dimethyl-8-(D-ribityl)lumazine. 5-Amino-6-(1-D-ribitylamino)uracil + L-3,4-Dihydroxybutan-2-one 4-phosphate <=> 6,7-Dimethyl-8-(D-ribityl)lumazine + 2 H2O + Orthophosphate (R04457, EC 2.5.1.78). Catalysed by 6,7-dimethyl-8-ribityllumazine synthase: ribH (GYY_00255).
Step 7: 6,7-Dimethyl-8-(D-ribityl)lumazine => Riboflavin. 2 6,7-Dimethyl-8-(D-ribityl)lumazine <=> Riboflavin + 5-Amino-6-(1-D-ribitylamino)uracil (R00066, EC 2.5.1.9). Catalysed by riboflavin synthase: GYY_00920.
Step 8: Riboflavin => FMN. Reaction R00549. No gene is listed for this step.
Step 9: FMN => FAD. ATP + FMN <=> Diphosphate + FAD (R00161, EC 2.7.7.2). Catalysed by FAD synthetase: GYY_05435.

## Further reactions
* GTP => 2-Amino-5-formylamino-6-(5-phospho-D-ribosylamino)pyrimidin-4(3H)-one. GTP + 3 H2O <=> 2-Amino-5-formylamino-6-(5-phospho-D-ribosylamino)pyrimidin-4(3H)-one + 2 Orthophosphate (R07306, EC 3.5.4.29). Catalysed by GTP cyclohydrolase IIa: GYY_02095.
* 2-Amino-5-formylamino-6-(5-phospho-D-ribosylamino)pyrimidin-4(3H)-one => 2,5-Diamino-6-(5-phospho-D-ribosylamino)pyrimidin-4(3H)-one. 2-Amino-5-formylamino-6-(5-phospho-D-ribosylamino)pyrimidin-4(3H)-one + H2O <=> 2,5-Diamino-6-(5-phospho-D-ribosylamino)pyrimidin-4(3H)-one + Formate (R09374, EC 3.5.1.102). Catalysed by 2-amino-5-formylamino-6-ribosylaminopyrimidin-4(3H)-one 5'-monophosphate deformylase: GYY_09400.
* Riboflavin => FMN. CTP + Riboflavin <=> CDP + FMN (R08574, EC 2.7.1.161). Catalysed by riboflavin kinase, archaea type: GYY_00935.
* Dimethylallyl phosphate + Reduced FMN => Prenylated FMNH2. Dimethylallyl phosphate + Reduced FMN <=> Prenylated FMNH2 + Orthophosphate (R11225, EC 2.5.1.129). Catalysed by flavin prenyltransferase: GYY_08610.
* Prenol => Dimethylallyl phosphate. Prenol + ATP <=> Dimethylallyl phosphate + ADP (R12897, EC 2.7.1.-). Catalysed by hydroxyethylthiazole kinase: GYY_06540.

The pathway described above: Riboflavin metabolism - Methanococcus maripaludis X1
KEGG pathway mmd00740
Class: Metabolism > Metabolism of cofactors and vitamins
